A KEGG organism pathway
Organism: Acholeplasma laidlawii (Prokaryotes > Bacteria > Mycoplasmatota > Acholeplasma) (part 2 of 3)
The steps and any description are KEGG's general ones. This genome's genes are matched to them by orthology.

## Reaction sequence 20 (genes listed for only part of it)
3) UTP <=> CTP. ATP + UTP + Ammonia <=> ADP + Orthophosphate + CTP (R00571, EC 6.3.4.2). Catalysed by CTP synthase: pyrG (ACL_1396). Alternatively: ATP + UTP + L-Glutamine + H2O <=> ADP + Orthophosphate + CTP + L-Glutamate (R00573, EC 6.3.4.2). Catalysed by CTP synthase: pyrG.
4) CTP <=> CDP. Reaction R00570. No gene is listed for this step.

## Reaction sequence 21 (genes listed for only part of it)
1) D-Fructose 6-phosphate <=> D-Glucosamine 6-phosphate. Reaction R00768. No gene is listed for this step.
2) D-Glucosamine 6-phosphate <=> alpha-D-Glucosamine 1-phosphate. alpha-D-Glucosamine 1-phosphate <=> D-Glucosamine 6-phosphate (R02060, EC 5.4.2.10). Catalysed by phosphoglucosamine mutase: glmM (ACL_1037).
3) alpha-D-Glucosamine 1-phosphate <=> N-Acetyl-alpha-D-glucosamine 1-phosphate. Acetyl-CoA + alpha-D-Glucosamine 1-phosphate <=> CoA + N-Acetyl-alpha-D-glucosamine 1-phosphate (R05332, EC 2.3.1.157). Catalysed by bifunctional UDP-N-acetylglucosamine pyrophosphorylase / glucosamine-1-phosphate N-acetyltransferase: glmU (ACL_1036).
4) N-Acetyl-alpha-D-glucosamine 1-phosphate <=> UDP-N-acetyl-alpha-D-glucosamine. UTP + N-Acetyl-alpha-D-glucosamine 1-phosphate <=> Diphosphate + UDP-N-acetyl-alpha-D-glucosamine (R00416, EC 2.7.7.23). Catalysed by bifunctional UDP-N-acetylglucosamine pyrophosphorylase / glucosamine-1-phosphate N-acetyltransferase: glmU.

## Reaction sequence 22 (genes listed for only part of it)
1) Chorismate <=> Prephenate (R01715, EC 5.4.99.5). Catalysed by chorismate mutase: aroH (ACL_0219).
2) Prephenate <=> 3-(4-Hydroxyphenyl)pyruvate. Prephenate + NAD+ <=> 3-(4-Hydroxyphenyl)pyruvate + CO2 + NADH + H+ (R01728, EC 1.3.1.12). Catalysed by prephenate dehydrogenase: tyrA (ACL_0216).
3) 3-(4-Hydroxyphenyl)pyruvate <=> L-Tyrosine. Reaction R00734. No gene is listed for this step.

## Reaction sequence 23 (genes listed for only part of it)
1) IMP <=> N6-(1,2-Dicarboxyethyl)-AMP. Reaction R01135. No gene is listed for this step.
2) N6-(1,2-Dicarboxyethyl)-AMP <=> AMP. N6-(1,2-Dicarboxyethyl)-AMP <=> Fumarate + AMP (R01083, EC 4.3.2.2). Catalysed by adenylosuccinate lyase: purB (ACL_1332).
3) AMP <=> ADP. ATP + AMP <=> 2 ADP (R00127, EC 2.7.4.3). Catalysed by adenylate kinase: adk (ACL_0108).
4) ADP <=> ATP. Reaction R00331. No gene is listed for this step.

## Reaction sequence 24 (genes listed for only part of it)
1) D-Galactose <=> alpha-D-Galactose (R10619, EC 5.1.3.3). Catalysed by aldose 1-epimerase: galM (ACL_0311).
2) alpha-D-Galactose <=> alpha-D-Galactose 1-phosphate. Reaction R01092. No gene is listed for this step.
3) alpha-D-Galactose 1-phosphate + UDP-glucose <=> UDP-alpha-D-galactose + D-Glucose 1-phosphate. Reaction R00955. No gene is listed for this step.
4) UDP-alpha-D-galactose <=> UDP-glucose. UDP-glucose <=> UDP-alpha-D-galactose (R00291, EC 5.1.3.2). Catalysed by UDP-glucose 4-epimerase: galE (ACL_1052).

## Reaction sequence 25 (genes listed for only part of it)
1) GMP <=> Guanosine. GMP + H2O <=> Guanosine + Orthophosphate (R01227, EC 3.1.3.5). Catalysed by 5'/3'-nucleotidase: surE (ACL_0701).
2) Guanosine <=> Guanine. Guanosine + Orthophosphate <=> Guanine + alpha-D-Ribose 1-phosphate (R02147, EC 2.4.2.1). Catalysed by purine-nucleoside phosphorylase: deoD (ACL_0698).
3) Guanine <=> Xanthine. Reaction R01676. No gene is listed for this step.
4) Xanthine <=> Urate. Reaction R02103 or R02107. No gene is listed for this step.

## Further reactions
- 3-Oxohexanoyl-CoA <=> Butanoyl-CoA + Acetyl-CoA. Acetyl-CoA + Butanoyl-CoA <=> CoA + 3-Oxohexanoyl-CoA (R01177, EC 2.3.1.9). Catalysed by acetyl-CoA C-acetyltransferase: atoB.
- trans,trans-Farnesyl diphosphate <=> Presqualene diphosphate. 2 trans,trans-Farnesyl diphosphate <=> Diphosphate + Presqualene diphosphate (R00702, EC 2.5.1.96). Catalysed by 4,4'-diapophytoene synthase: ACL_1415.
- Catechol <=> 2-Hydroxymuconate semialdehyde. Catechol + Oxygen <=> 2-Hydroxymuconate semialdehyde (R00816, EC 1.13.11.2). Catalysed by catechol 2,3-dioxygenase: ACL_0164.
- Acetaldehyde <=> Acetyl-CoA. Acetaldehyde + CoA + NAD+ <=> Acetyl-CoA + NADH + H+ (R00228, EC 1.2.1.10). Catalysed by acetaldehyde dehydrogenase / alcohol dehydrogenase: ACL_0177.
- 4-Methylcatechol <=> 2-Hydroxy-5-methyl-cis,cis-muconic semialdehyde. 4-Methylcatechol + Oxygen <=> 2-Hydroxy-5-methyl-cis,cis-muconic semialdehyde (R05295, EC 1.13.11.2). Catalysed by catechol 2,3-dioxygenase: ACL_0164.
- (R)-3-Hydroxybutanoyl-CoA <=> Crotonoyl-CoA. (R)-3-Hydroxybutanoyl-CoA <=> Crotonoyl-CoA + H2O (R03027, EC 4.2.1.55). Catalysed by 3-hydroxybutyryl-CoA dehydratase: ACL_0741.
- 2-Oxoglutarate <=> L-Glutamate. L-Glutamate + NADP+ + H2O <=> 2-Oxoglutarate + Ammonia + NADPH + H+ (R00248, EC 1.4.1.4). Catalysed by glutamate dehydrogenase (NADP+): ACL_1093.
- D-Erythrose 4-phosphate + Glycerone phosphate <=> Sedoheptulose 1,7-bisphosphate. Sedoheptulose 1,7-bisphosphate <=> Glycerone phosphate + D-Erythrose 4-phosphate (R01829, EC 4.1.2.13). Catalysed by fructose-bisphosphate aldolase, class II: ACL_1395.
- Dihydropteroate <=> Dihydrofolate. ATP + Dihydropteroate + L-Glutamate <=> ADP + Orthophosphate + Dihydrofolate (R02237, EC 6.3.2.12, 6.3.2.17). Catalysed by dihydrofolate synthase / folylpolyglutamate synthase: folC (ACL_0542).
- Dihydrofolate <=> Tetrahydrofolate. Tetrahydrofolate + NAD+ <=> Dihydrofolate + NADH + H+ (R00936, EC 1.5.1.3). Catalysed by dihydrofolate reductase: folA (ACL_0690).
- Dihydrofolate <=> Tetrahydrofolate. Tetrahydrofolate + NADP+ <=> Dihydrofolate + NADPH + H+ (R00939, EC 1.5.1.3). Catalysed by dihydrofolate reductase: folA.
- L-Methionine <=> S-Adenosyl-L-methionine. Orthophosphate + Diphosphate + S-Adenosyl-L-methionine <=> ATP + L-Methionine + H2O (R00177, EC 2.5.1.6). Catalysed by S-adenosylmethionine synthetase: metK1 (ACL_0328), metK2 (ACL_0600).
- 5'-Methylthioadenosine <=> 5-Methylthio-D-ribose. 5'-Methylthioadenosine + H2O <=> Adenine + 5-Methylthio-D-ribose (R01401, EC 3.2.2.9). Catalysed by adenosylhomocysteine nucleosidase: pfs (ACL_1138).
- 2,3-Dimethyl-5-phytylquinol <=> gamma-Tocopherol (R07502, EC 5.5.1.24). Catalysed by tocopherol cyclase: ACL_1398.
- 2-Methyl-6-phytylquinol <=> delta-Tocopherol (R07503, EC 5.5.1.24). Catalysed by tocopherol cyclase: ACL_1398.
- 6-Geranylgeranyl-2,3-dimethylbenzene-1,4-diol <=> gamma-Tocotrienol. gamma-Tocotrienol <=> 6-Geranylgeranyl-2,3-dimethylbenzene-1,4-diol (R10624, EC 5.5.1.24). Catalysed by tocopherol cyclase: ACL_1398.
- 6-Geranylgeranyl-2-methylbenzene-1,4-diol <=> delta-Tocotrienol. delta-Tocotrienol <=> 6-Geranylgeranyl-2-methylbenzene-1,4-diol (R10623, EC 5.5.1.24). Catalysed by tocopherol cyclase: ACL_1398.
- 1-(5'-Phosphoribosyl)-5-amino-4-(N-succinocarboxamide)-imidazole <=> 1-(5'-Phosphoribosyl)-5-amino-4-imidazolecarboxamide. 1-(5'-Phosphoribosyl)-5-amino-4-(N-succinocarboxamide)-imidazole <=> Fumarate + 1-(5'-Phosphoribosyl)-5-amino-4-imidazolecarboxamide (R04559, EC 4.3.2.2). Catalysed by adenylosuccinate lyase: purB.
- 15-cis-Phytoene <=> all-trans-Phytofluene. 15-cis-Phytoene + Acceptor <=> all-trans-Phytofluene + Reduced acceptor (R09692, EC 1.3.99.28, 1.3.99.29, 1.3.99.31). Catalysed by phytoene desaturase: crtI (ACL_1416).
- all-trans-Phytofluene <=> all-trans-zeta-Carotene. all-trans-Phytofluene + Acceptor <=> all-trans-zeta-Carotene + Reduced acceptor (R04787, EC 1.3.99.28, 1.3.99.29, 1.3.99.31). Catalysed by phytoene desaturase: crtI.
- all-trans-zeta-Carotene <=> all-trans-Neurosporene. all-trans-zeta-Carotene + Reduced acceptor + Oxygen <=> all-trans-Neurosporene + 2 H2O + Acceptor (R04798, EC 1.3.99.26, 1.3.99.28, 1.3.99.31). Catalysed by phytoene desaturase: crtI.
- all-trans-Neurosporene <=> Lycopene. all-trans-Neurosporene + Reduced acceptor + Oxygen <=> Lycopene + Acceptor + 2 H2O (R04800, EC 1.3.99.26, 1.3.99.31). Catalysed by phytoene desaturase: crtI.
- 3-Methyl-2-oxobutanoic acid <=> L-Valine. L-Valine + 2-Oxoglutarate <=> 3-Methyl-2-oxobutanoic acid + L-Glutamate (R01214, EC 2.6.1.42). Catalysed by branched-chain amino acid aminotransferase: ilvE (ACL_1151).
- (S)-3-Methyl-2-oxopentanoic acid <=> L-Isoleucine. L-Isoleucine + 2-Oxoglutarate <=> (S)-3-Methyl-2-oxopentanoic acid + L-Glutamate (R02199, EC 2.6.1.42). Catalysed by branched-chain amino acid aminotransferase: ilvE.
- L-Glutamate <=> L-Glutamyl-tRNA(Glu). tRNA(Glu) + L-Glutamate + ATP <=> L-Glutamyl-tRNA(Glu) + Diphosphate + AMP (R05578, EC 6.1.1.17). Catalysed by glutamyl-tRNA synthetase: gltX (ACL_0139).
- Coproporphyrinogen III <=> Protoporphyrinogen IX. Coproporphyrinogen III + 2 S-Adenosyl-L-methionine <=> Protoporphyrinogen IX + 2 CO2 + 2 L-Methionine + 2 5'-Deoxyadenosine (R06895, EC 1.3.98.3). Catalysed by oxygen-independent coproporphyrinogen III oxidase: hemN (ACL_0678).
- 2-Phosphoglycolate <=> Glycolate. 2-Phosphoglycolate + H2O <=> Glycolate + Orthophosphate (R01334, EC 3.1.3.18). Catalysed by phosphoglycolate phosphatase: ACL_0713.
- Uridine <=> alpha-D-Ribose 1-phosphate. Uridine + Orthophosphate <=> Uracil + alpha-D-Ribose 1-phosphate (R01876, EC 2.4.2.2). Catalysed by pyrimidine-nucleoside phosphorylase: deoA (ACL_0683).
- GTP <=> 2,5-Diamino-6-(5-phospho-D-ribosylamino)pyrimidin-4(3H)-one. GTP + 4 H2O <=> Formate + 2,5-Diamino-6-(5-phospho-D-ribosylamino)pyrimidin-4(3H)-one + 2 Orthophosphate (R00425, EC 3.5.4.25). Catalysed by 3,4-dihydroxy 2-butanone 4-phosphate synthase / GTP cyclohydrolase II: ribBA (ACL_1321).
- 2,5-Diamino-6-(5-phospho-D-ribosylamino)pyrimidin-4(3H)-one <=> 5-Amino-6-(5'-phosphoribosylamino)uracil. 2,5-Diamino-6-(5-phospho-D-ribosylamino)pyrimidin-4(3H)-one + H2O <=> 5-Amino-6-(5'-phosphoribosylamino)uracil + Ammonia (R03459, EC 3.5.4.26). Catalysed by diaminohydroxyphosphoribosylaminopyrimidine deaminase / 5-amino-6-(5-phosphoribosylamino)uracil reductase: ribD (ACL_1106).
- 5-Amino-6-(5'-phosphoribosylamino)uracil <=> 5-Amino-6-(5'-phospho-D-ribitylamino)uracil. 5-Amino-6-(5'-phospho-D-ribitylamino)uracil + NADP+ <=> 5-Amino-6-(5'-phosphoribosylamino)uracil + NADPH + H+ (R03458, EC 1.1.1.193). Catalysed by diaminohydroxyphosphoribosylaminopyrimidine deaminase / 5-amino-6-(5-phosphoribosylamino)uracil reductase: ribD.
- D-Ribulose 5-phosphate <=> L-3,4-Dihydroxybutan-2-one 4-phosphate. D-Ribulose 5-phosphate <=> L-3,4-Dihydroxybutan-2-one 4-phosphate + Formate (R07281, EC 4.1.99.12). Catalysed by 3,4-dihydroxy 2-butanone 4-phosphate synthase / GTP cyclohydrolase II: ribBA.
- Riboflavin <=> FMN. ATP + Riboflavin <=> ADP + FMN (R00549, EC 2.7.1.26). Catalysed by riboflavin kinase / FMN adenylyltransferase: ribF (ACL_0811).
- FMN <=> FAD. ATP + FMN <=> Diphosphate + FAD (R00161, EC 2.7.7.2). Catalysed by riboflavin kinase / FMN adenylyltransferase: ribF.
- Adenylyl-[sulfur-carrier protein] <=> Thiocarboxy-[sulfur-carrier protein]. [Enzyme]-S-sulfanylcysteine + Adenylyl-[sulfur-carrier protein] + Reduced acceptor <=> AMP + Thiocarboxy-[sulfur-carrier protein] + [Enzyme]-cysteine + Acceptor (R07461, EC 2.8.1.4). Catalysed by tRNA uracil 4-sulfurtransferase: thiI (ACL_1198).
- N-Succinyl-LL-2,6-diaminoheptanedioate <=> LL-2,6-Diaminoheptanedioate. N-Succinyl-LL-2,6-diaminoheptanedioate + H2O <=> Succinate + LL-2,6-Diaminoheptanedioate (R02734, EC 3.5.1.18). Catalysed by succinyl-diaminopimelate desuccinylase: argE (ACL_0692).
- Nicotinate D-ribonucleotide <=> Deamino-NAD+. ATP + Nicotinate D-ribonucleotide <=> Diphosphate + Deamino-NAD+ (R03005, EC 2.7.7.18). Catalysed by nicotinate-nucleotide adenylyltransferase: nadD (ACL_0557).
- Deamino-NAD+ <=> NAD+. ATP + Deamino-NAD+ + L-Glutamine + H2O <=> AMP + Diphosphate + NAD+ + L-Glutamate (R00257, EC 6.3.5.1). Catalysed by NAD+ synthase (glutamine-hydrolysing): nadE (ACL_0558).
- L-Leucine <=> 4-Methyl-2-oxopentanoate. L-Leucine + 2-Oxoglutarate <=> 4-Methyl-2-oxopentanoate + L-Glutamate (R01090, EC 2.6.1.42). Catalysed by branched-chain amino acid aminotransferase: ilvE.
- Enzyme N6-(dihydrolipoyl)lysine <=> Enzyme N6-(lipoyl)lysine. Enzyme N6-(dihydrolipoyl)lysine + NAD+ <=> Enzyme N6-(lipoyl)lysine + NADH + H+ (R07618, EC 1.8.1.4). Catalysed by dihydrolipoyl dehydrogenase: pdhD.
- Anthraniloyl-CoA <=> 2-Methylquinolin-4-ol. Anthraniloyl-CoA + 2 Malonyl-CoA <=> 2-Methylquinolin-4-ol + 3 CO2 + 3 CoA (R12049, EC 2.3.1.-). Catalysed by acyl carrier protein: acpP (ACL_0241).
- Indoleglycerol phosphate <=> Indole. Indoleglycerol phosphate <=> Indole + D-Glyceraldehyde 3-phosphate (R02340, EC 4.2.1.20). Catalysed by tryptophan synthase beta chain: trpB (ACL_0777).
- Pantetheine 4'-phosphate <=> Dephospho-CoA. ATP + Pantetheine 4'-phosphate <=> Diphosphate + Dephospho-CoA (R03035, EC 2.7.7.3). Catalysed by pantetheine-phosphate adenylyltransferase: kdtB (ACL_0315).
- IMP <=> Inosine. IMP + H2O <=> Inosine + Orthophosphate (R01126, EC 3.1.3.5). Catalysed by 5'/3'-nucleotidase: surE.
- AMP <=> Adenosine. AMP + H2O <=> Adenosine + Orthophosphate (R00183, EC 3.1.3.5). Catalysed by 5'/3'-nucleotidase: surE.
- Inosine <=> Hypoxanthine. Inosine + Orthophosphate <=> Hypoxanthine + alpha-D-Ribose 1-phosphate (R01863, EC 2.4.2.1). Catalysed by purine-nucleoside phosphorylase: deoD.
- Thiamin monophosphate <=> Thiamine. Thiamin monophosphate + H2O <=> Thiamine + Orthophosphate (R02135, EC 3.1.3.100). Catalysed by ribosome biogenesis GTPase / thiamine phosphate phosphatase: ACL_0252.
- Thiamine <=> Thiamin diphosphate. ATP + Thiamine <=> AMP + Thiamin diphosphate (R00619, EC 2.7.6.2). Catalysed by thiamine pyrophosphokinase: thi80 (ACL_0254).
- 2-trans,6-trans-Farnesal <=> Farnesoic acid. 2-trans,6-trans-Farnesal + NAD+ + H2O <=> Farnesoic acid + NADH + H+ (R08146, EC 1.2.1.3). Catalysed by aldehyde dehydrogenase (NAD+): ACL_1329, ACL_1333.
- L-Glutamine <=> Carbamoyl phosphate. 2 ATP + L-Glutamine + HCO3- + H2O <=> 2 ADP + Orthophosphate + L-Glutamate + Carbamoyl phosphate (R00575, EC 6.3.5.5). Catalysed by carbamoyl-phosphate synthase large subunit: ACL_1048.
- (Gal)1 (GlcNAc)2 (S)1 <=> (Gal)1 (GlcNAc)1 (S)1. G13074 + H2O <=> G01391 + N-Acetyl-D-glucosamine (R07809, EC 3.2.1.52). Catalysed by hexosaminidase: ACL_1195.
- (Gal)1 (GlcNAc)2 (S)2 <=> (Gal)1 (GlcNAc)1 (S)1. G13073 + H2O <=> G01391 + N-Acetyl-D-glucosamine 6-sulfate (R07810, EC 3.2.1.52). Catalysed by hexosaminidase: ACL_1195.
- S-Adenosyl-L-homocysteine <=> S-Ribosyl-L-homocysteine. S-Adenosyl-L-homocysteine + H2O <=> S-Ribosyl-L-homocysteine + Adenine (R00194, EC 3.2.2.9). Catalysed by adenosylhomocysteine nucleosidase: pfs.
- Indoleglycerol phosphate <=> L-Tryptophan. L-Serine + Indoleglycerol phosphate <=> L-Tryptophan + D-Glyceraldehyde 3-phosphate + H2O (R02722, EC 4.2.1.20). Catalysed by tryptophan synthase beta chain: trpB.
- Pantothenate <=> D-4'-Phosphopantothenate. ATP + Pantothenate <=> ADP + D-4'-Phosphopantothenate (R03018, EC 2.7.1.33). Catalysed by type III pantothenate kinase: ACL_0850.
- 3-Aminopropanal <=> beta-Alanine. 3-Aminopropanal + NAD+ + H2O <=> beta-Alanine + NADH + H+ (R00904, EC 1.2.1.3). Catalysed by aldehyde dehydrogenase (NAD+): ACL_1329, ACL_1333.
- GMP <=> GDP. ATP + GMP <=> ADP + GDP (R00332, EC 2.7.4.8). Catalysed by guanylate kinase: gmk (ACL_0304).
- Agmatine <=> Putrescine. Agmatine + H2O <=> Putrescine + Urea (R01157, EC 3.5.3.11). Catalysed by agmatinase: speB (ACL_1316).
- N4-Acetylaminobutanal <=> 4-Acetamidobutanoate. N4-Acetylaminobutanal + NAD+ + H2O <=> 4-Acetamidobutanoate + NADH + H+ (R05050, EC 1.2.1.3). Catalysed by aldehyde dehydrogenase (NAD+): ACL_1329, ACL_1333.
- 1-Acyl-sn-glycerol 3-phosphate <=> Phosphatidate. Phosphatidate + CoA <=> 1-Acyl-sn-glycerol 3-phosphate + Acyl-CoA (R02241, EC 2.3.1.51). Catalysed by 1-acyl-sn-glycerol-3-phosphate acyltransferase: plsC (ACL_0689).
- 2,5-Dioxopentanoate <=> 2-Oxoglutarate. 2,5-Dioxopentanoate + NADP+ + H2O <=> 2-Oxoglutarate + NADPH + H+ (R00264, EC 1.2.1.3). Catalysed by aldehyde dehydrogenase (NAD+): ACL_1329, ACL_1333.
- 1,6-Anhydro-N-acetyl-beta-muramate <=> N-Acetylmuramic acid 6-phosphate. ATP + 1,6-Anhydro-N-acetyl-beta-muramate + H2O <=> ADP + N-Acetylmuramic acid 6-phosphate (R12755, EC 2.7.1.170). Catalysed by anhydro-N-acetylmuramic acid kinase: ACL_0263.
- alpha-D-Glucose 6-phosphate <=> D-Glucose 1-phosphate. D-Glucose 1-phosphate <=> alpha-D-Glucose 6-phosphate (R00959, EC 5.4.2.2). Catalysed by phosphoglucomutase: ACL_0849.
- Phosphatidate <=> CDP-diacylglycerol. CTP + Phosphatidate <=> Diphosphate + CDP-diacylglycerol (R01799, EC 2.7.7.41). Catalysed by phosphatidate cytidylyltransferase: ACL_1149.
- UDP-N-acetyl-alpha-D-glucosamine <=> UDP-N-acetyl-D-mannosamine (R00420, EC 5.1.3.14). Catalysed by UDP-N-acetylglucosamine 2-epimerase (non-hydrolysing): wecB1 (ACL_1039).
- D-Ribose 5-phosphate <=> 5-Phospho-alpha-D-ribose 1-diphosphate. ATP + D-Ribose 5-phosphate <=> AMP + 5-Phospho-alpha-D-ribose 1-diphosphate (R01049, EC 2.7.6.1). Catalysed by ribose-phosphate pyrophosphokinase: prsA (ACL_0018).
- 2-Oxoadipate <=> Glutaryl-CoA. 2-Oxoadipate + CoA + NAD+ <=> Glutaryl-CoA + CO2 + NADH + H+ (R01933, EC 1.2.1.-). Catalysed by dihydrolipoyl dehydrogenase: pdhD.
- Presqualene diphosphate <=> 4,4'-Diapophytoene. Presqualene diphosphate <=> 4,4'-Diapophytoene + Diphosphate (R09793, EC 2.5.1.96). Catalysed by 4,4'-diapophytoene synthase: ACL_1415.
- Malonyl-[acyl-carrier protein] + Hexadecanoyl-[acp] <=> 3-Oxostearoyl-[acp]. Hexadecanoyl-[acp] + Malonyl-[acyl-carrier protein] <=> 3-Oxostearoyl-[acp] + Acyl-carrier protein + CO2 (R07762, EC 2.3.1.179). Catalysed by 3-oxoacyl-[acyl-carrier-protein] synthase II: fabB.
- 3-Oxostearoyl-[acp] <=> (3R)-3-Hydroxyoctadecanoyl-[acyl-carrier protein]. 3-Oxostearoyl-[acp] + NADPH + H+ <=> (3R)-3-Hydroxyoctadecanoyl-[acyl-carrier protein] + NADP+ (R07763, EC 1.1.1.100). Catalysed by 3-oxoacyl-[acyl-carrier protein] reductase: fabG1, fabG2.
- (3R)-3-Hydroxyoctadecanoyl-[acyl-carrier protein] <=> (2E)-Octadecenoyl-[acp]. (3R)-3-Hydroxyoctadecanoyl-[acyl-carrier protein] <=> (2E)-Octadecenoyl-[acp] + H2O (R07764, EC 2.3.1.-, 4.2.1.-). Catalysed by 3-hydroxyacyl-[acyl-carrier-protein] dehydratase: fabZ.
- (2E)-Octadecenoyl-[acp] <=> Octadecanoyl-[acyl-carrier protein]. (2E)-Octadecenoyl-[acp] + NADH + H+ <=> Octadecanoyl-[acyl-carrier protein] + NAD+ (R07765, EC 1.3.1.9). Catalysed by enoyl-[acyl-carrier protein] reductase II: ACL_0740.
- Octanoic acid <=> [Lipoyl-carrier protein E2]-N6-octanoyl-L-lysine. ATP + Octanoic acid + Lipoyl-carrier protein E2 <=> [Lipoyl-carrier protein E2]-N6-octanoyl-L-lysine + AMP + Diphosphate (R12429, EC 6.3.1.20). Catalysed by lipoate---protein ligase: lplA1 (ACL_0552), lplA2 (ACL_1307).
- CoA <=> Acyl-carrier protein. CoA + Apo-[acyl-carrier protein] <=> Adenosine 3',5'-bisphosphate + Acyl-carrier protein (R01625, EC 2.7.8.7). Catalysed by holo-[acyl-carrier protein] synthase: acpT (ACL_1341).
- Crotonoyl-CoA <=> Butanoyl-CoA. Butanoyl-CoA + NAD+ <=> Crotonoyl-CoA + NADH + H+ (R01171, EC 1.3.1.44). Catalysed by enoyl-[acyl-carrier protein] reductase / trans-2-enoyl-CoA reductase (NAD+): ACL_0420.
- Propanoyl-CoA <=> Propanoyl phosphate. Propanoyl-CoA + Orthophosphate <=> Propanoyl phosphate + CoA (R00921, EC 2.3.1.8). Catalysed by putative phosphotransacetylase: pduL.
- L-Glutamate <=> L-Glutamine. L-Glutamine + H2O <=> L-Glutamate + Ammonia (R00256, EC 6.3.5.5). Catalysed by carbamoyl-phosphate synthase large subunit: ACL_1048.
- Acetaldehyde <=> Acetate. Acetaldehyde + NAD+ + H2O <=> Acetate + NADH + H+ (R00710, EC 1.2.1.3). Catalysed by aldehyde dehydrogenase (NAD+): ACL_1329, ACL_1333.
- Pyruvate <=> Acetyl-CoA. Pyruvate + CoA + NAD+ <=> Acetyl-CoA + CO2 + NADH + H+ (R00209, EC 1.2.1.104). Catalysed by pyruvate dehydrogenase E1 component subunit alpha: pdhA (ACL_1312); pyruvate dehydrogenase E1 component subunit beta: pdhB (ACL_1311); dihydrolipoyl dehydrogenase: pdhD; pyruvate dehydrogenase E2 component (dihydrolipoyllysine-residue acetyltransferase): pdhC (ACL_1310).
- Pyruvate <=> Acetyl-CoA. Acetyl-CoA + Formate <=> CoA + Pyruvate (R00212, EC 2.3.1.54). Catalysed by formate C-acetyltransferase: pfl (ACL_0028).
- Pyruvate <=> (S)-Lactate. (S)-Lactate + NAD+ <=> Pyruvate + NADH + H+ (R00703, EC 1.1.1.27). Catalysed by L-lactate dehydrogenase: ldh (ACL_1028).
- Phosphoenolpyruvate <=> Pyruvate. Nucleoside triphosphate + Pyruvate <=> NDP + Phosphoenolpyruvate (R02320, EC 2.7.1.40). Catalysed by pyruvate kinase: pyk.
- 2-Oxoglutarate <=> Succinyl-CoA. 2-Oxoglutarate + CoA + NAD+ <=> Succinyl-CoA + CO2 + NADH + H+ (R08549, EC 1.2.1.105). Catalysed by dihydrolipoyl dehydrogenase: pdhD.
- 2-Hydroxy-6-oxoocta-2,4,7-trienoate <=> 3-Vinylcatechol. 3-Vinylcatechol + Oxygen <=> 2-Hydroxy-6-oxoocta-2,4,7-trienoate (R05404, EC 1.13.11.2). Catalysed by catechol 2,3-dioxygenase: ACL_0164.
- (S)-Methylmalonate semialdehyde <=> Methylmalonate. (S)-Methylmalonate semialdehyde + NAD+ + H2O <=> Methylmalonate + NADH + H+ (R03869, EC 1.2.1.3). Catalysed by aldehyde dehydrogenase (NAD+): ACL_1329, ACL_1333.
- Mandelonitrile <=> Prunasin. Prunasin + H2O <=> Mandelonitrile + D-Glucose (R02558, EC 3.2.1.21). Catalysed by beta-glucosidase: ACL_0715, ACL_0730.
- Prunasin <=> Amygdalin. Prunasin + D-Glucose <=> Amygdalin + H2O (R02985, EC 3.2.1.21). Catalysed by beta-glucosidase: ACL_0715, ACL_0730.
- Quercetin <=> Isoquercitrin. Isoquercitrin + H2O <=> Quercetin + beta-D-Glucose (R13065, EC 3.2.1.21). Catalysed by beta-glucosidase: ACL_0715, ACL_0730.
- Glycerone phosphate <=> Methylglyoxal. Glycerone phosphate <=> Methylglyoxal + Orthophosphate (R01016, EC 4.2.3.3). Catalysed by methylglyoxal synthase: mgsA (ACL_0403).
- D-Fructose 6-phosphate <=> D-Fructose 1,6-bisphosphate. Diphosphate + D-Fructose 6-phosphate <=> Orthophosphate + D-Fructose 1,6-bisphosphate (R00764, EC 2.7.1.90). Catalysed by ATP-dependent phosphofructokinase / diphosphate-dependent phosphofructokinase: pfk2.
- GTP <=> Guanosine 3'-diphosphate 5'-triphosphate. ATP + GTP <=> AMP + Guanosine 3'-diphosphate 5'-triphosphate (R00429, EC 2.7.6.5). Catalysed by GTP diphosphokinase / guanosine-3',5'-bis(diphosphate) 3'-diphosphatase: spoT (ACL_0828).
- Guanosine 3'-diphosphate 5'-triphosphate <=> Guanosine 3',5'-bis(diphosphate). Guanosine 3'-diphosphate 5'-triphosphate + H2O <=> Guanosine 3',5'-bis(diphosphate) + Orthophosphate (R03409, EC 3.6.1.11, 3.6.1.40). Catalysed by exopolyphosphatase / guanosine-5'-triphosphate,3'-diphosphate pyrophosphatase: ACL_1125.
- Guanosine 3',5'-bis(diphosphate) <=> GDP. Guanosine 3',5'-bis(diphosphate) + H2O <=> GDP + Diphosphate (R00336, EC 3.1.7.2). Catalysed by GTP diphosphokinase / guanosine-3',5'-bis(diphosphate) 3'-diphosphatase: spoT.
- GDP <=> GTP. GTP + Pyruvate <=> GDP + Phosphoenolpyruvate (R00430, EC 2.7.1.40). Catalysed by pyruvate kinase: pyk.
- GTP <=> 3',5'-Cyclic GMP. GTP <=> 3',5'-Cyclic GMP + Diphosphate (R00434, EC 4.6.1.1). Catalysed by adenylate cyclase: ACL_0575.
- Guanine <=> GMP. GMP + Diphosphate <=> Guanine + 5-Phospho-alpha-D-ribose 1-diphosphate (R01229, EC 2.4.2.8). Catalysed by hypoxanthine phosphoribosyltransferase: hpt (ACL_1385).
- Xanthine <=> Xanthosine 5'-phosphate. Xanthosine 5'-phosphate + Diphosphate <=> Xanthine + 5-Phospho-alpha-D-ribose 1-diphosphate (R02142, EC 2.4.2.8). Catalysed by hypoxanthine phosphoribosyltransferase: hpt.
- Xanthosine 5'-phosphate <=> Xanthosine. Xanthosine 5'-phosphate + H2O <=> Xanthosine + Orthophosphate (R02719, EC 3.1.3.5). Catalysed by 5'/3'-nucleotidase: surE.
- Xanthosine <=> Xanthine. Xanthosine + Orthophosphate <=> Xanthine + alpha-D-Ribose 1-phosphate (R02297, EC 2.4.2.1). Catalysed by purine-nucleoside phosphorylase: deoD.
- dGTP <=> dGMP. dGTP + H2O <=> dGMP + Diphosphate (R01855, EC 3.6.1.-). Catalysed by XTP/dITP diphosphohydrolase: ACL_0869.
- Deoxyguanosine <=> dGMP. dGMP + H2O <=> Deoxyguanosine + Orthophosphate (R01968, EC 3.1.3.5). Catalysed by 5'/3'-nucleotidase: surE.
- Deoxyguanosine <=> Guanine. Deoxyguanosine + Orthophosphate <=> Guanine + 2-Deoxy-D-ribose 1-phosphate (R01969, EC 2.4.2.1). Catalysed by purine-nucleoside phosphorylase: deoD.
- GTP <=> dGTP. GTP + Formate <=> dGTP + CO2 + H2O (R11633, EC 1.1.98.6). Catalysed by ribonucleoside-triphosphate reductase (formate): nrdD (ACL_1293).
- Dihydrofolate <=> Folate. Dihydrofolate + NAD+ <=> Folate + NADH + H+ (R02235, EC 1.5.1.3). Catalysed by dihydrofolate reductase: folA.
- Folate <=> Tetrahydrofolate. Tetrahydrofolate + 2 NAD+ <=> Folate + 2 NADH + 2 H+ (R00937, EC 1.5.1.3). Catalysed by dihydrofolate reductase: folA.
- Folinic acid <=> 5,10-Methenyltetrahydrofolate. ATP + Folinic acid + H+ <=> ADP + Orthophosphate + 5,10-Methenyltetrahydrofolate (R02301, EC 6.3.3.2). Catalysed by 5-formyltetrahydrofolate cyclo-ligase: ACL_1365.
- Tetrahydrofolate <=> 10-Formyltetrahydrofolate. L-Methionyl-tRNA + 10-Formyltetrahydrofolate <=> Tetrahydrofolate + N-Formylmethionyl-tRNA (R03940, EC 2.1.2.9). Catalysed by methionyl-tRNA formyltransferase: fmt (ACL_0325).
- Folate <=> Tetrahydrofolate. Tetrahydrofolate + 2 NADP+ <=> Folate + 2 NADPH + 2 H+ (R00940, EC 1.5.1.3). Catalysed by dihydrofolate reductase: folA.
- Dihydrofolate <=> Folate. Dihydrofolate + NADP+ <=> Folate + NADPH + H+ (R02236, EC 1.5.1.3). Catalysed by dihydrofolate reductase: folA.
- Adenosine <=> Adenine. Adenosine + Orthophosphate <=> Adenine + alpha-D-Ribose 1-phosphate (R01561, EC 2.4.2.1). Catalysed by purine-nucleoside phosphorylase: deoD.
- AMP <=> Adenine. AMP + Diphosphate <=> Adenine + 5-Phospho-alpha-D-ribose 1-diphosphate (R00190, EC 2.4.2.7). Catalysed by adenine phosphoribosyltransferase: apt (ACL_0829).
- ATP <=> 3',5'-Cyclic AMP. ATP <=> 3',5'-Cyclic AMP + Diphosphate (R00089, EC 4.6.1.1). Catalysed by adenylate cyclase: ACL_0575.
- dATP <=> dADP. dATP + Pyruvate <=> dADP + Phosphoenolpyruvate (R01138, EC 2.7.1.40). Catalysed by pyruvate kinase: pyk.
- dADP <=> dAMP. ATP + dAMP <=> ADP + dADP (R01547, EC 2.7.4.3). Catalysed by adenylate kinase: adk.
- dAMP <=> Deoxyadenosine. dAMP + H2O <=> Deoxyadenosine + Orthophosphate (R02088, EC 3.1.3.5). Catalysed by 5'/3'-nucleotidase: surE.
- Deoxyadenosine <=> Adenine. Deoxyadenosine + Orthophosphate <=> Adenine + 2-Deoxy-D-ribose 1-phosphate (R02557, EC 2.4.2.1). Catalysed by purine-nucleoside phosphorylase: deoD.
- ATP <=> dATP. ATP + Formate <=> dATP + CO2 + H2O (R11634, EC 1.1.98.6). Catalysed by ribonucleoside-triphosphate reductase (formate): nrdD.
- L-Methionine <=> L-Methionine S-oxide. L-Methionine + Thioredoxin disulfide + H2O <=> L-Methionine S-oxide + Thioredoxin (R02025, EC 1.8.4.14). Catalysed by L-methionine (R)-S-oxide reductase: ACL_1199.
- 1-(5'-Phosphoribosyl)-5-amino-4-imidazolecarboxamide <=> 5-Amino-4-imidazolecarboxyamide. 1-(5'-Phosphoribosyl)-5-amino-4-imidazolecarboxamide + Diphosphate <=> 5-Amino-4-imidazolecarboxyamide + 5-Phospho-alpha-D-ribose 1-diphosphate (R04378, EC 2.4.2.7). Catalysed by adenine phosphoribosyltransferase: apt.
- Hypoxanthine <=> Deoxyinosine. Deoxyinosine + Orthophosphate <=> Hypoxanthine + 2-Deoxy-D-ribose 1-phosphate (R02748, EC 2.4.2.1). Catalysed by purine-nucleoside phosphorylase: deoD.
- IMP <=> Hypoxanthine. IMP + Diphosphate <=> Hypoxanthine + 5-Phospho-alpha-D-ribose 1-diphosphate (R01132, EC 2.4.2.8). Catalysed by hypoxanthine phosphoribosyltransferase: hpt.
- IMP <=> GMP. IMP + Ammonia + NADP+ <=> GMP + NADPH + H+ (R01134, EC 1.7.1.7). Catalysed by GMP reductase: guaC (ACL_0793).
- Dimethylallyl diphosphate <=> tRNA containing 6-isopentenyladenosine. Dimethylallyl diphosphate + tRNA adenine <=> Diphosphate + tRNA containing 6-isopentenyladenosine (R01122, EC 2.5.1.75). Catalysed by tRNA dimethylallyltransferase: miaA (ACL_0881).
- 2-Oxobutanoate <=> Propanoyl-CoA. 2-Oxobutanoate + CoA <=> Propanoyl-CoA + Formate (R06987, EC 2.3.1.54). Catalysed by formate C-acetyltransferase: pfl.
- D-Fructose <=> D-Fructose 6-phosphate. ATP + D-Fructose <=> ADP + D-Fructose 6-phosphate (R00760, EC 2.7.1.4). Catalysed by fructokinase: ACL_0413.
- D-Fructose 1-phosphate <=> Glycerone phosphate. D-Fructose 1-phosphate <=> Glycerone phosphate + D-Glyceraldehyde (R02568, EC 4.1.2.13). Catalysed by fructose-bisphosphate aldolase, class II: ACL_1395.
- alpha-D-Glucose <=> beta-D-Glucose (R01602, EC 5.1.3.3). Catalysed by aldose 1-epimerase: galM.
- alpha-D-Glucose <=> Dextrin. Dextrin + H2O <=> D-Glucose + Dextrin (R01791, EC 3.2.1.10). Catalysed by oligo-1,6-glucosidase: amyA4 (ACL_0656).
- CTP <=> CMP. CTP + H2O <=> CMP + Diphosphate (R00515, EC 3.6.1.-). Catalysed by nucleoside triphosphate pyrophosphatase: maf (ACL_1383).
- CMP <=> Cytidine. CMP + H2O <=> Cytidine + Orthophosphate (R00511, EC 3.1.3.5). Catalysed by 5'/3'-nucleotidase: surE.
- Cytidine <=> Uridine. Cytidine + H2O <=> Uridine + Ammonia (R01878, EC 3.5.4.5). Catalysed by cytidine deaminase: cdd (ACL_0949).
- Uracil <=> Pseudouridine 5'-phosphate. Uracil + D-Ribose 5-phosphate <=> Pseudouridine 5'-phosphate + H2O (R01055, EC 4.2.1.70). Catalysed by pseudouridylate synthase: indA (ACL_0802).
- Cytidine <=> Cytosine. Cytidine + Orthophosphate <=> Cytosine + alpha-D-Ribose 1-phosphate (R02296, EC 2.4.2.2). Catalysed by pyrimidine-nucleoside phosphorylase: deoA.
- CMP <=> Cytidine. ATP + Cytidine <=> ADP + CMP (R00513, EC 2.7.1.48). Catalysed by uridine kinase: ACL_0381, udk (ACL_1139).
- CMP <=> Cytidine. UTP + Cytidine <=> UDP + CMP (R00516). Catalysed by uridine kinase: ACL_0381, udk.

Name of this pathway: Metabolic pathways - Acholeplasma laidlawii
KEGG pathway acl01100
